Pathway: Metabolic pathways - Gluconobacter oxydans 621H (part 2 of 6)
KEGG pathway gox01100
Organism: Gluconobacter oxydans 621H (Prokaryotes > Bacteria > Alphaproteobacteria > Gluconobacter)
Genes are placed on KEGG's reference pathway by orthology. The organism may not use every step.

[PreQ1 biosynthesis, GTP => 7-Aminomethyl-7-deazaguanine (module M00988, complete in this genome)]
Step 1: GTP <=> Formamidopyrimidine nucleoside triphosphate. GTP + H2O <=> Formamidopyrimidine nucleoside triphosphate (R00428, EC 3.5.4.16). Catalysed by GTP cyclohydrolase IA: GOX1537.
Step 2: Formamidopyrimidine nucleoside triphosphate <=> 2,5-Diaminopyrimidine nucleoside triphosphate. Formamidopyrimidine nucleoside triphosphate + H2O <=> 2,5-Diaminopyrimidine nucleoside triphosphate + Formate (R05046, EC 3.5.4.16). Catalysed by GTP cyclohydrolase IA: GOX1537.
Step 3: 2,5-Diaminopyrimidine nucleoside triphosphate <=> 2,5-Diamino-6-(5'-triphosphoryl-3',4'-trihydroxy-2'-oxopentyl)-amino-4-oxopyrimidine (R05048, EC 3.5.4.16). Catalysed by GTP cyclohydrolase IA: GOX1537.
Step 4: 2,5-Diamino-6-(5'-triphosphoryl-3',4'-trihydroxy-2'-oxopentyl)-amino-4-oxopyrimidine <=> 7,8-Dihydroneopterin 3'-triphosphate. 7,8-Dihydroneopterin 3'-triphosphate + H2O <=> 2,5-Diamino-6-(5'-triphosphoryl-3',4'-trihydroxy-2'-oxopentyl)-amino-4-oxopyrimidine (R04639, EC 3.5.4.16). Catalysed by GTP cyclohydrolase IA: GOX1537.
Step 5: 7,8-Dihydroneopterin 3'-triphosphate <=> 6-Carboxy-5,6,7,8-tetrahydropterin. 7,8-Dihydroneopterin 3'-triphosphate + H2O <=> 6-Carboxy-5,6,7,8-tetrahydropterin + Acetaldehyde + Triphosphate (R09959, EC 4.1.2.50). Catalysed by 6-pyruvoyltetrahydropterin/6-carboxytetrahydropterin synthase: GOX1541.
Step 6: 6-Carboxy-5,6,7,8-tetrahydropterin <=> 7-Carboxy-7-carbaguanine. 6-Carboxy-5,6,7,8-tetrahydropterin <=> 7-Carboxy-7-carbaguanine + Ammonia (R10002, EC 4.3.99.3). Catalysed by 7-carboxy-7-deazaguanine synthase: GOX1543.
Step 7: 7-Carboxy-7-carbaguanine <=> 7-Cyano-7-carbaguanine. 2 ATP + Ammonia + 7-Carboxy-7-carbaguanine <=> 2 AMP + 2 Diphosphate + 7-Cyano-7-carbaguanine (R09978, EC 6.3.4.20). Catalysed by 7-cyano-7-deazaguanine synthase: GOX1542.
Step 8: 7-Cyano-7-carbaguanine <=> 7-Aminomethyl-7-carbaguanine. 7-Aminomethyl-7-carbaguanine + 2 NADP+ <=> 7-Cyano-7-carbaguanine + 2 NADPH + 2 H+ (R07605, EC 1.7.1.13). Catalysed by 7-cyano-7-deazaguanine reductase: GOX0637.

[Shikimate pathway, phosphoenolpyruvate + erythrose-4P => chorismate (module M00022, complete in this genome)]
Step 1: Phosphoenolpyruvate + D-Erythrose 4-phosphate <=> 2-Dehydro-3-deoxy-D-arabino-heptonate 7-phosphate. Phosphoenolpyruvate + D-Erythrose 4-phosphate + H2O <=> 2-Dehydro-3-deoxy-D-arabino-heptonate 7-phosphate + Orthophosphate (R01826, EC 2.5.1.54). Catalysed by 3-deoxy-7-phosphoheptulonate synthase: GOX1769.
Step 2: 2-Dehydro-3-deoxy-D-arabino-heptonate 7-phosphate <=> 3-Dehydroquinate. 2-Dehydro-3-deoxy-D-arabino-heptonate 7-phosphate <=> 3-Dehydroquinate + Orthophosphate (R03083, EC 4.2.3.4). Catalysed by shikimate kinase / 3-dehydroquinate synthase: GOX1788.
Step 3: 3-Dehydroquinate <=> 3-Dehydroshikimate. 3-Dehydroquinate <=> 3-Dehydroshikimate + H2O (R03084, EC 4.2.1.10). Catalysed by 3-dehydroquinate dehydratase II: GOX0437.
Step 4: 3-Dehydroshikimate <=> Shikimate. Shikimate + NADP+ <=> 3-Dehydroshikimate + NADPH + H+ (R02413, EC 1.1.1.25). Catalysed by shikimate dehydrogenase: GOX1959.
Step 5: Shikimate <=> Shikimate 3-phosphate. ATP + Shikimate <=> ADP + Shikimate 3-phosphate (R02412, EC 2.7.1.71). Catalysed by shikimate kinase / 3-dehydroquinate synthase: GOX1788.
Step 6: Shikimate 3-phosphate <=> 5-O-(1-Carboxyvinyl)-3-phosphoshikimate. Phosphoenolpyruvate + Shikimate 3-phosphate <=> Orthophosphate + 5-O-(1-Carboxyvinyl)-3-phosphoshikimate (R03460, EC 2.5.1.19). Catalysed by 3-phosphoshikimate 1-carboxyvinyltransferase: GOX0598.
Step 7: 5-O-(1-Carboxyvinyl)-3-phosphoshikimate <=> Chorismate. 5-O-(1-Carboxyvinyl)-3-phosphoshikimate <=> Chorismate + Orthophosphate (R01714, EC 4.2.3.5). Catalysed by chorismate synthase: GOX1991.

[UDP-MurNAc biosynthesis, Fru-6P => UDP-MurNAc (module M00995, complete in this genome)]
Step 1: D-Fructose 6-phosphate <=> D-Glucosamine 6-phosphate. L-Glutamine + D-Fructose 6-phosphate <=> L-Glutamate + D-Glucosamine 6-phosphate (R00768, EC 2.6.1.16). Catalysed by glutamine---fructose-6-phosphate transaminase (isomerizing): GOX0007.
Step 2: D-Glucosamine 6-phosphate <=> alpha-D-Glucosamine 1-phosphate. alpha-D-Glucosamine 1-phosphate <=> D-Glucosamine 6-phosphate (R02060, EC 5.4.2.10). Catalysed by phosphoglucosamine mutase: GOX1692.
Step 3: alpha-D-Glucosamine 1-phosphate <=> N-Acetyl-alpha-D-glucosamine 1-phosphate. Acetyl-CoA + alpha-D-Glucosamine 1-phosphate <=> CoA + N-Acetyl-alpha-D-glucosamine 1-phosphate (R05332, EC 2.3.1.157). Catalysed by bifunctional UDP-N-acetylglucosamine pyrophosphorylase / glucosamine-1-phosphate N-acetyltransferase: GOX0006.
Step 4: N-Acetyl-alpha-D-glucosamine 1-phosphate <=> UDP-N-acetyl-alpha-D-glucosamine. UTP + N-Acetyl-alpha-D-glucosamine 1-phosphate <=> Diphosphate + UDP-N-acetyl-alpha-D-glucosamine (R00416, EC 2.7.7.23). Catalysed by bifunctional UDP-N-acetylglucosamine pyrophosphorylase / glucosamine-1-phosphate N-acetyltransferase: GOX0006.
Step 5: UDP-N-acetyl-alpha-D-glucosamine <=> UDP-N-acetyl-3-(1-carboxyvinyl)-D-glucosamine. Phosphoenolpyruvate + UDP-N-acetyl-alpha-D-glucosamine <=> UDP-N-acetyl-3-(1-carboxyvinyl)-D-glucosamine + Orthophosphate (R00660, EC 2.5.1.7). Catalysed by UDP-N-acetylglucosamine 1-carboxyvinyltransferase: GOX0850.
Step 6: UDP-N-acetyl-3-(1-carboxyvinyl)-D-glucosamine <=> UDP-N-acetylmuramate. UDP-N-acetylmuramate + NAD+ <=> UDP-N-acetyl-3-(1-carboxyvinyl)-D-glucosamine + NADH + H+ (R03191, EC 1.3.1.98). Catalysed by UDP-N-acetylmuramate dehydrogenase: GOX0160. Alternatively: UDP-N-acetylmuramate + NADP+ <=> UDP-N-acetyl-3-(1-carboxyvinyl)-D-glucosamine + NADPH + H+ (R03192, EC 1.3.1.98). Catalysed by UDP-N-acetylmuramate dehydrogenase: GOX0160.

[Glycolysis, core module involving three-carbon compounds (module M00002, complete in this genome)]
Step 1: Glycerone phosphate <=> D-Glyceraldehyde 3-phosphate. D-Glyceraldehyde 3-phosphate <=> Glycerone phosphate (R01015, EC 5.3.1.1). Catalysed by triosephosphate isomerase (TIM): GOX2284.
Step 2: D-Glyceraldehyde 3-phosphate <=> 3-Phospho-D-glyceroyl phosphate. D-Glyceraldehyde 3-phosphate + Orthophosphate + NAD+ <=> 3-Phospho-D-glyceroyl phosphate + NADH + H+ (R01061, EC 1.2.1.12). Catalysed by glyceraldehyde 3-phosphate dehydrogenase (phosphorylating): GOX0508.
Step 3: 3-Phospho-D-glyceroyl phosphate <=> 3-Phospho-D-glycerate. ATP + 3-Phospho-D-glycerate <=> ADP + 3-Phospho-D-glyceroyl phosphate (R01512, EC 2.7.2.3). Catalysed by phosphoglycerate kinase: GOX0507.
Step 4: 3-Phospho-D-glycerate <=> 2-Phospho-D-glycerate. 2-Phospho-D-glycerate <=> 3-Phospho-D-glycerate (R01518, EC 5.4.2.12). Catalysed by 2,3-bisphosphoglycerate-independent phosphoglycerate mutase: GOX0330.
Step 5: 2-Phospho-D-glycerate <=> Phosphoenolpyruvate. 2-Phospho-D-glycerate <=> Phosphoenolpyruvate + H2O (R00658, EC 4.2.1.11). Catalysed by enolase 1/2/3: GOX2279.
Step 6: Phosphoenolpyruvate <=> Pyruvate. ATP + Pyruvate <=> ADP + Phosphoenolpyruvate (R00200, EC 2.7.1.40). Catalysed by pyruvate kinase: GOX2250.

[Threonine biosynthesis, aspartate => homoserine => threonine (module M00018, complete in this genome)]
Step 1: L-Aspartate <=> 4-Phospho-L-aspartate. Reaction R00480 (GOX0037), as in step 1 of module M00016.
Step 2: 4-Phospho-L-aspartate <=> L-Aspartate 4-semialdehyde. Reaction R02291 (GOX0878), as in step 2 of module M00016.
Step 3: L-Aspartate 4-semialdehyde <=> L-Homoserine. L-Homoserine + NAD+ <=> L-Aspartate 4-semialdehyde + NADH + H+ (R01773, EC 1.1.1.3). Catalysed by homoserine dehydrogenase: GOX1517. Alternatively: L-Homoserine + NADP+ <=> L-Aspartate 4-semialdehyde + NADPH + H+ (R01775, EC 1.1.1.3). Catalysed by homoserine dehydrogenase: GOX1517.
Step 4: L-Homoserine <=> O-Phospho-L-homoserine. ATP + L-Homoserine <=> ADP + O-Phospho-L-homoserine (R01771, EC 2.7.1.39). Catalysed by homoserine kinase type II: GOX0178.
Step 5: O-Phospho-L-homoserine <=> L-Threonine. O-Phospho-L-homoserine + H2O <=> L-Threonine + Orthophosphate (R01466, EC 4.2.3.1). Catalysed by threonine synthase: GOX1868.

[Pyrimidine deoxyribonucleotide biosynthesis, UDP => dTTP (module M00938, complete in this genome)]
Step 1: UDP <=> dUDP. Reaction R02018 (GOX1114, GOX1993, GOX1994), as in step 7 of module M00053.
Step 2: dUDP <=> dUTP. Reaction R02331 (GOX1927), as in step 8 of module M00053.
Step 3: dUTP <=> dUMP. dUTP + H2O <=> dUMP + Diphosphate (R02100, EC 3.6.1.23). Catalysed by dUTP diphosphatase: GOX2497.
Step 4: dUMP <=> dTMP. 5,10-Methylenetetrahydrofolate + dUMP + NADPH + H+ <=> Tetrahydrofolate + dTMP + NADP+ (R06613, EC 2.1.1.148). Catalysed by thymidylate synthase (FAD): GOX1427.
Step 5: dTMP <=> dTDP. ATP + dTMP <=> ADP + dTDP (R02094, EC 2.7.4.9). Catalysed by dTMP kinase: GOX0018.
Step 6: dTDP <=> dTTP. ATP + dTDP <=> ADP + dTTP (R02093, EC 2.7.4.6). Catalysed by nucleoside-diphosphate kinase: GOX1927.

[Ornithine biosynthesis, glutamate => ornithine (module M00028, complete in this genome)]
Step 1: L-Glutamate <=> N-Acetyl-L-glutamate. Acetyl-CoA + L-Glutamate <=> CoA + N-Acetyl-L-glutamate (R00259, EC 2.3.1.1). Catalysed by glutamate N-acetyltransferase / amino-acid N-acetyltransferase: GOX1676.
Step 2: N-Acetyl-L-glutamate <=> N-Acetyl-L-glutamate 5-phosphate. ATP + N-Acetyl-L-glutamate <=> ADP + N-Acetyl-L-glutamate 5-phosphate (R02649, EC 2.7.2.8). Catalysed by acetylglutamate kinase: GOX1829.
Step 3: N-Acetyl-L-glutamate 5-phosphate <=> N-Acetyl-L-glutamate 5-semialdehyde. N-Acetyl-L-glutamate 5-semialdehyde + Orthophosphate + NADP+ <=> N-Acetyl-L-glutamate 5-phosphate + NADPH + H+ (R03443, EC 1.2.1.38). Catalysed by N-acetyl-gamma-glutamyl-phosphate reductase: GOX1444.
Step 4: N-Acetyl-L-glutamate 5-semialdehyde <=> N-Acetylornithine. N-Acetylornithine + 2-Oxoglutarate <=> N-Acetyl-L-glutamate 5-semialdehyde + L-Glutamate (R02283, EC 2.6.1.11). Catalysed by acetylornithine/N-succinyldiaminopimelate aminotransferase: GOX1237.
Step 5: N-Acetylornithine <=> L-Ornithine. N-Acetylornithine + L-Glutamate <=> L-Ornithine + N-Acetyl-L-glutamate (R02282, EC 2.3.1.35). Catalysed by glutamate N-acetyltransferase / amino-acid N-acetyltransferase: GOX1676.

[Guanine ribonucleotide biosynthesis, IMP => GDP,GTP (module M00050, complete in this genome)]
Step 1: IMP <=> Xanthosine 5'-phosphate. IMP + NAD+ + H2O <=> Xanthosine 5'-phosphate + NADH + H+ (R01130, EC 1.1.1.205). Catalysed by IMP dehydrogenase: GOX2265.
Step 2: Xanthosine 5'-phosphate <=> GMP. ATP + Xanthosine 5'-phosphate + Ammonia <=> AMP + Diphosphate + GMP (R01230, EC 6.3.5.2). Catalysed by GMP synthase (glutamine-hydrolysing): GOX1950. Alternatively: ATP + Xanthosine 5'-phosphate + L-Glutamine + H2O <=> AMP + Diphosphate + GMP + L-Glutamate (R01231, EC 6.3.5.2). Catalysed by GMP synthase (glutamine-hydrolysing): GOX1950.
Step 3: GMP <=> GDP. ATP + GMP <=> ADP + GDP (R00332, EC 2.7.4.8). Catalysed by guanylate kinase: GOX0989.
Step 4: GDP <=> GTP. ATP + GDP <=> ADP + GTP (R00330, EC 2.7.4.6). Catalysed by nucleoside-diphosphate kinase: GOX1927.

[Pyrimidine ribonucleotide biosynthesis, UMP => UDP/UTP,CDP/CTP (module M00052, complete in this genome)]
Step 1: UMP <=> UDP. ATP + UMP <=> ADP + UDP (R00158, EC 2.7.4.22). Catalysed by uridylate kinase: GOX1812.
Step 2: UDP <=> UTP. ATP + UDP <=> ADP + UTP (R00156, EC 2.7.4.6). Catalysed by nucleoside-diphosphate kinase: GOX1927.
Step 3: UTP <=> CTP. ATP + UTP + Ammonia <=> ADP + Orthophosphate + CTP (R00571, EC 6.3.4.2). Catalysed by CTP synthase: GOX2282. Alternatively: ATP + UTP + L-Glutamine + H2O <=> ADP + Orthophosphate + CTP + L-Glutamate (R00573, EC 6.3.4.2). Catalysed by CTP synthase: GOX2282.
Step 4: CTP <=> CDP. ATP + CDP <=> ADP + CTP (R00570, EC 2.7.4.6). Catalysed by nucleoside-diphosphate kinase: GOX1927.

[Histidine degradation, histidine => N-formiminoglutamate => glutamate (module M00045, complete in this genome)]
Step 1: L-Histidine <=> Urocanate. L-Histidine <=> Urocanate + Ammonia (R01168, EC 4.3.1.3). Catalysed by histidine ammonia-lyase: GOX1167.
Step 2: Urocanate <=> 4-Imidazolone-5-propanoate. 4-Imidazolone-5-propanoate <=> Urocanate + H2O (R02914, EC 4.2.1.49). Catalysed by urocanate hydratase: GOX1166.
Step 3: 4-Imidazolone-5-propanoate <=> N-Formimino-L-glutamate. 4-Imidazolone-5-propanoate + H2O <=> N-Formimino-L-glutamate (R02288, EC 3.5.2.7). Catalysed by imidazolonepropionase: GOX1163.
Step 4: N-Formimino-L-glutamate <=> N-Formyl-L-glutamate. N-Formimino-L-glutamate + H2O <=> N-Formyl-L-glutamate + Ammonia (R02286, EC 3.5.3.13). Catalysed by formimidoylglutamate deiminase: GOX1164.
Step 5: N-Formyl-L-glutamate <=> L-Glutamate. N-Formyl-L-glutamate + H2O <=> Formate + L-Glutamate (R00525, EC 3.5.1.68). Catalysed by N-formylglutamate deformylase: GOX1165, GOX2197.

[Citrate cycle, first carbon oxidation, oxaloacetate => 2-oxoglutarate (module M00010, complete in this genome)]
Step 1: Oxaloacetate + Acetyl-CoA <=> Citrate. Citrate + CoA <=> Acetyl-CoA + H2O + Oxaloacetate (R00351, EC 2.3.3.1). Catalysed by citrate synthase: GOX1999.
Step 2: Citrate <=> Isocitrate. Citrate <=> cis-Aconitate + H2O (R01325, EC 4.2.1.3). Catalysed by aconitate hydratase: GOX1335. Then: Isocitrate <=> cis-Aconitate + H2O (R01900, EC 4.2.1.3). Catalysed by aconitate hydratase: GOX1335. Alternatively: Citrate <=> Isocitrate (R01324, EC 4.2.1.3). Catalysed by aconitate hydratase: GOX1335.
Step 3: Isocitrate <=> 2-Oxoglutarate. Isocitrate + NAD+ <=> 2-Oxoglutarate + CO2 + NADH + H+ (R00709, EC 1.1.1.41). Catalysed by isocitrate dehydrogenase (NAD+): GOX1336.

[Coenzyme A biosynthesis, pantothenate => CoA (module M00120, complete in this genome)]
Step 1: Pantothenate <=> D-4'-Phosphopantothenate. ATP + Pantothenate <=> ADP + D-4'-Phosphopantothenate (R03018, EC 2.7.1.33). Catalysed by type III pantothenate kinase: GOX0081.
Step 2: D-4'-Phosphopantothenate <=> (R)-4'-Phosphopantothenoyl-L-cysteine. CTP + D-4'-Phosphopantothenate + L-Cysteine <=> CMP + Diphosphate + (R)-4'-Phosphopantothenoyl-L-cysteine (R04231, EC 6.3.2.5). Catalysed by phosphopantothenoylcysteine decarboxylase / phosphopantothenate---cysteine ligase: GOX2498.
Step 3: (R)-4'-Phosphopantothenoyl-L-cysteine <=> Pantetheine 4'-phosphate. (R)-4'-Phosphopantothenoyl-L-cysteine <=> Pantetheine 4'-phosphate + CO2 (R03269, EC 4.1.1.36). Catalysed by phosphopantothenoylcysteine decarboxylase / phosphopantothenate---cysteine ligase: GOX2498.
Step 4: Pantetheine 4'-phosphate <=> Dephospho-CoA. ATP + Pantetheine 4'-phosphate <=> Diphosphate + Dephospho-CoA (R03035, EC 2.7.7.3). Catalysed by pantetheine-phosphate adenylyltransferase: GOX0888.
Step 5: Dephospho-CoA <=> CoA. ATP + Dephospho-CoA <=> ADP + CoA (R00130, EC 2.7.1.24). Catalysed by dephospho-CoA kinase: GOX1960.

[Biotin biosynthesis, pimeloyl-ACP/CoA => biotin (module M00123, complete in this genome)]
Step 1: Pimeloyl-[acyl-carrier protein] <=> 8-Amino-7-oxononanoate. Pimeloyl-[acyl-carrier protein] + L-Alanine <=> 8-Amino-7-oxononanoate + Acyl-carrier protein + CO2 (R10124, EC 2.3.1.47). Catalysed by 8-amino-7-oxononanoate synthase: GOX0720, GOX2056.
Step 2: New starting compound: Pimeloyl-CoA <=> 8-Amino-7-oxononanoate. Pimeloyl-CoA + L-Alanine <=> 8-Amino-7-oxononanoate + CoA + CO2 (R03210, EC 2.3.1.47). Catalysed by 8-amino-7-oxononanoate synthase: GOX0720, GOX2056.
Step 3: 8-Amino-7-oxononanoate <=> 7,8-Diaminononanoate. S-Adenosyl-L-methionine + 8-Amino-7-oxononanoate <=> S-Adenosyl-4-methylthio-2-oxobutanoate + 7,8-Diaminononanoate (R03231, EC 2.6.1.62). Catalysed by adenosylmethionine---8-amino-7-oxononanoate aminotransferase: GOX0719.
Step 4: 7,8-Diaminononanoate <=> Dethiobiotin. ATP + 7,8-Diaminononanoate + CO2 <=> ADP + Orthophosphate + Dethiobiotin (R03182, EC 6.3.3.3). Catalysed by dethiobiotin synthetase: GOX0723.
Step 5: Dethiobiotin <=> Biotin. Dethiobiotin + Sulfur donor + 2 S-Adenosyl-L-methionine + 2 e- + 2 H+ <=> Biotin + 2 L-Methionine + 2 5'-Deoxyadenosine (R01078, EC 2.8.1.6). Catalysed by biotin synthase: GOX2031.

[Adenine ribonucleotide biosynthesis, IMP => ADP,ATP (module M00049, complete in this genome)]
Step 1: IMP <=> N6-(1,2-Dicarboxyethyl)-AMP. GTP + IMP + L-Aspartate <=> GDP + Orthophosphate + N6-(1,2-Dicarboxyethyl)-AMP (R01135, EC 6.3.4.4). Catalysed by adenylosuccinate synthase: GOX1448.
Step 2: N6-(1,2-Dicarboxyethyl)-AMP <=> AMP. N6-(1,2-Dicarboxyethyl)-AMP <=> Fumarate + AMP (R01083, EC 4.3.2.2). Catalysed by adenylosuccinate lyase: GOX2299.
Step 3: AMP <=> ADP. ATP + AMP <=> 2 ADP (R00127, EC 2.7.4.3). Catalysed by adenylate kinase: GOX0359.
Step 4: ADP <=> ATP. ATP + NDP <=> ADP + Nucleoside triphosphate (R00331, EC 2.7.4.6). Catalysed by nucleoside-diphosphate kinase: GOX1927.

[Entner-Doudoroff pathway, glucose-6P => glyceraldehyde-3P + pyruvate (module M00008, complete in this genome)]
Step 1: beta-D-Glucose 6-phosphate <=> D-Glucono-1,5-lactone 6-phosphate. Reaction R02736 (GOX0145), as in step 1 of module M00004.
Step 2: D-Glucono-1,5-lactone 6-phosphate <=> 6-Phospho-D-gluconate. Reaction R02035 (GOX1707, GOX0039), as in step 2 of module M00004.
Step 3: 6-Phospho-D-gluconate <=> 2-Dehydro-3-deoxy-6-phospho-D-gluconate. 6-Phospho-D-gluconate <=> 2-Dehydro-3-deoxy-6-phospho-D-gluconate + H2O (R02036, EC 4.2.1.12). Catalysed by phosphogluconate dehydratase: GOX0431.
Step 4: 2-Dehydro-3-deoxy-6-phospho-D-gluconate <=> D-Glyceraldehyde 3-phosphate + Pyruvate (R05605, EC 4.1.2.14). Catalysed by 2-dehydro-3-deoxyphosphogluconate aldolase / (4S)-4-hydroxy-2-oxoglutarate aldolase: GOX0430.

[Glycine cleavage system (module M00621, complete in this genome)]
Step 1: Glycine + Lipoylprotein <=> [Protein]-S8-aminomethyldihydrolipoyllysine + CO2 (R03425, EC 1.4.4.2). Catalysed by glycine cleavage system P protein (glycine dehydrogenase): GOX1097.
Step 2: [Protein]-S8-aminomethyldihydrolipoyllysine + Tetrahydrofolate <=> Dihydrolipoylprotein + 5,10-Methylenetetrahydrofolate + Ammonia (R04125, EC 2.1.2.10). Catalysed by glycine cleavage system T protein (aminomethyltransferase): GOX1095.
Step 3: Dihydrolipoylprotein <=> Lipoylprotein. Dihydrolipoylprotein + NAD+ <=> Lipoylprotein + NADH + H+ (R03815, EC 1.8.1.4). Catalysed by dihydrolipoyl dehydrogenase: GOX2292.
Step 4: From the substrate of step 2: Glycine + Tetrahydrofolate <=> Ammonia + 5,10-Methylenetetrahydrofolate. Glycine + Tetrahydrofolate + NAD+ <=> 5,10-Methylenetetrahydrofolate + Ammonia + CO2 + NADH + H+ (R01221, EC 1.4.1.27). Catalysed by glycine cleavage system P protein (glycine dehydrogenase): GOX1097; dihydrolipoyl dehydrogenase: GOX2292; glycine cleavage system T protein (aminomethyltransferase): GOX1095; glycine cleavage system H protein: GOX1096.

[Leucine biosynthesis, 2-oxoisovalerate => 2-oxoisocaproate (module M00432, complete in this genome)]
Step 1: 3-Methyl-2-oxobutanoic acid + Acetyl-CoA <=> alpha-Isopropylmalate. alpha-Isopropylmalate + CoA <=> Acetyl-CoA + 3-Methyl-2-oxobutanoic acid + H2O (R01213, EC 2.3.3.13). Catalysed by 2-isopropylmalate synthase: GOX1733.
Step 2: alpha-Isopropylmalate => (2R,3S)-3-Isopropylmalate. alpha-Isopropylmalate <=> 2-Isopropylmaleate + H2O (R03968, EC 4.2.1.33). Catalysed by 3-isopropylmalate/(R)-2-methylmalate dehydratase large subunit: GOX0193; 3-isopropylmalate/(R)-2-methylmalate dehydratase small subunit: GOX0192. Then: (2R,3S)-3-Isopropylmalate <=> 2-Isopropylmaleate + H2O (R04001, EC 4.2.1.33). Catalysed by 3-isopropylmalate/(R)-2-methylmalate dehydratase large subunit: GOX0193; 3-isopropylmalate/(R)-2-methylmalate dehydratase small subunit: GOX0192.
Step 3: (2R,3S)-3-Isopropylmalate <=> 4-Methyl-2-oxopentanoate. (2R,3S)-3-Isopropylmalate + NAD+ <=> (2S)-2-Isopropyl-3-oxosuccinate + NADH + H+ (R04426, EC 1.1.1.85). Catalysed by 3-isopropylmalate dehydrogenase: GOX0191. Then: 4-Methyl-2-oxopentanoate + CO2 <=> (2S)-2-Isopropyl-3-oxosuccinate (R01652). Non-enzymatic.

[Fatty acid biosynthesis, initiation (module M00082, complete in this genome)]
Step 1: Acetyl-CoA <=> Malonyl-CoA. ATP + Acetyl-CoA + HCO3- <=> ADP + Orthophosphate + Malonyl-CoA (R00742, EC 6.4.1.2). Catalysed by acetyl-CoA carboxylase, biotin carboxylase subunit: GOX0213, GOX0435; acetyl-CoA carboxylase carboxyl transferase subunit alpha: GOX1791; acetyl-CoA carboxylase carboxyl transferase subunit beta: GOX1204; acetyl-CoA carboxylase biotin carboxyl carrier protein: GOX0212, GOX0436.
Step 2: Malonyl-CoA <=> Malonyl-[acyl-carrier protein]. Malonyl-CoA + Acyl-carrier protein <=> CoA + Malonyl-[acyl-carrier protein] (R01626, EC 2.3.1.39). Catalysed by [acyl-carrier-protein] S-malonyltransferase: GOX2039.
Step 3: From the substrate of step 1: Acetyl-CoA <=> Acetyl-[acyl-carrier protein]. Reaction R01624. No gene is listed for this step.
Step 4: Acetyl-[acyl-carrier protein] + Malonyl-[acyl-carrier protein] <=> Acetoacetyl-[acp]. Reaction R04355 (GOX1396, GOX2042), as in step 1 of module M00083.
Alternative to steps 3-4: Acetyl-CoA + Malonyl-[acyl-carrier protein] <=> Acetoacetyl-[acp]. Acetyl-CoA + Malonyl-[acyl-carrier protein] <=> Acetoacetyl-[acp] + CoA + CO2 (R10707, EC 2.3.1.180). Catalysed by 3-oxoacyl-[acyl-carrier-protein] synthase III: GOX0115.

[Lipoic acid biosynthesis, plants and bacteria, octanoyl-ACP => dihydrolipoyl-E2/H (module M00881, complete in this genome)]
Step 1: Octanoyl-[acp] <=> [Lipoyl-carrier protein E2]-N6-octanoyl-L-lysine. Octanoyl-[acp] + Lipoyl-carrier protein E2 <=> [Lipoyl-carrier protein E2]-N6-octanoyl-L-lysine + Acyl-carrier protein (R12427, EC 2.3.1.181). Catalysed by lipoyl(octanoyl) transferase: GOX0046.
Step 2: [Lipoyl-carrier protein E2]-N6-octanoyl-L-lysine <=> Enzyme N6-(dihydrolipoyl)lysine. [Lipoyl-carrier protein E2]-N6-octanoyl-L-lysine + [Fe-S] cluster scaffold protein carrying a [4Fe-4S]2+ cluster + 2 S-Adenosyl-L-methionine + 2 Reduced [2Fe-2S] ferredoxin + 8 H+ <=> Enzyme N6-(dihydrolipoyl)lysine + [Fe-S] cluster scaffold protein + 2 Hydrogen sulfide + 4 Fe2+ + 2 L-Methionine + 2 5'-Deoxyadenosine + 2 Oxidized [2Fe-2S] ferredoxin (R12423, EC 2.8.1.8). Catalysed by lipoyl synthase: GOX2293.
Step 3: From the substrate of step 1: Octanoyl-[acp] <=> [Glycine cleavage system H]-N6-octanoyl-L-lysine. Octanoyl-[acp] + Glycine cleavage system H <=> [Glycine cleavage system H]-N6-octanoyl-L-lysine + Acyl-carrier protein (R12428, EC 2.3.1.181). Catalysed by lipoyl(octanoyl) transferase: GOX0046.
Step 4: [Glycine cleavage system H]-N6-octanoyl-L-lysine <=> Dihydrolipoylprotein. [Glycine cleavage system H]-N6-octanoyl-L-lysine + [Fe-S] cluster scaffold protein carrying a [4Fe-4S]2+ cluster + 2 S-Adenosyl-L-methionine + 2 Reduced [2Fe-2S] ferredoxin + 8 H+ <=> Dihydrolipoylprotein + [Fe-S] cluster scaffold protein + 2 Hydrogen sulfide + 4 Fe2+ + 2 L-Methionine + 2 5'-Deoxyadenosine + 2 Oxidized [2Fe-2S] ferredoxin (R12424, EC 2.8.1.8). Catalysed by lipoyl synthase: GOX2293.

[Serine biosynthesis, glycerate-3P => serine (module M00020, complete in this genome)]
Step 1: 3-Phospho-D-glycerate <=> 3-Phosphonooxypyruvate. 3-Phospho-D-glycerate + NAD+ <=> 3-Phosphonooxypyruvate + NADH + H+ (R01513, EC 1.1.1.95). Catalysed by D-3-phosphoglycerate dehydrogenase / 2-oxoglutarate reductase: GOX0065, GOX0218.
Step 2: 3-Phosphonooxypyruvate <=> O-Phospho-L-serine. O-Phospho-L-serine + 2-Oxoglutarate <=> 3-Phosphonooxypyruvate + L-Glutamate (R04173, EC 2.6.1.52). Catalysed by phosphoserine aminotransferase: GOX1446.
Step 3: O-Phospho-L-serine <=> L-Serine. O-Phospho-L-serine + H2O <=> L-Serine + Orthophosphate (R00582, EC 3.1.3.3). Catalysed by phosphoserine phosphatase: GOX1085.

[Proline biosynthesis, glutamate => proline (module M00015, complete in this genome)]
Step 1: L-Glutamate <=> L-Glutamyl 5-phosphate. ATP + L-Glutamate <=> ADP + L-Glutamyl 5-phosphate (R00239, EC 2.7.2.11). Catalysed by glutamate 5-kinase: GOX0142.
Step 2: L-Glutamyl 5-phosphate <=> L-Glutamate 5-semialdehyde. L-Glutamate 5-semialdehyde + Orthophosphate + NADP+ <=> L-Glutamyl 5-phosphate + NADPH + H+ (R03313, EC 1.2.1.41). Catalysed by glutamate-5-semialdehyde dehydrogenase: GOX1147.
Step 3: L-Glutamate 5-semialdehyde <=> (S)-1-Pyrroline-5-carboxylate. L-Glutamate 5-semialdehyde <=> (S)-1-Pyrroline-5-carboxylate + H2O (R03314). Non-enzymatic.
Step 4: (S)-1-Pyrroline-5-carboxylate <=> L-Proline. L-Proline + NADP+ <=> (S)-1-Pyrroline-5-carboxylate + NADPH + H+ (R01251, EC 1.5.1.2). Catalysed by pyrroline-5-carboxylate reductase: GOX1131.

[Phosphatidylcholine (PC) biosynthesis, PE => PC (module M00091, complete in this genome)]
Step 1: Phosphatidylethanolamine <=> Phosphatidyl-N-methylethanolamine. S-Adenosyl-L-methionine + Phosphatidylethanolamine <=> S-Adenosyl-L-homocysteine + Phosphatidyl-N-methylethanolamine (R02056, EC 2.1.1.17). Catalysed by phosphatidylethanolamine/phosphatidyl-N-methylethanolamine N-methyltransferase: GOX1862.
Step 2: Phosphatidyl-N-methylethanolamine <=> Phosphatidyl-N-dimethylethanolamine. S-Adenosyl-L-methionine + Phosphatidyl-N-methylethanolamine <=> S-Adenosyl-L-homocysteine + Phosphatidyl-N-dimethylethanolamine (R03424, EC 2.1.1.71). Catalysed by phosphatidylethanolamine/phosphatidyl-N-methylethanolamine N-methyltransferase: GOX1862.
Step 3: Phosphatidyl-N-dimethylethanolamine <=> Phosphatidylcholine. S-Adenosyl-L-methionine + Phosphatidyl-N-dimethylethanolamine <=> S-Adenosyl-L-homocysteine + Phosphatidylcholine (R01320, EC 2.1.1.71). Catalysed by phosphatidylethanolamine/phosphatidyl-N-methylethanolamine N-methyltransferase: GOX1862.

[Phosphatidylethanolamine (PE) biosynthesis, PA => PS => PE (module M00093, complete in this genome)]
Step 1: Phosphatidate <=> CDP-diacylglycerol. CTP + Phosphatidate <=> Diphosphate + CDP-diacylglycerol (R01799, EC 2.7.7.41). Catalysed by phosphatidate cytidylyltransferase: GOX1815.
Step 2: CDP-diacylglycerol <=> Phosphatidylserine. CDP-diacylglycerol + L-Serine <=> CMP + Phosphatidylserine (R01800, EC 2.7.8.8). Catalysed by CDP-diacylglycerol---serine O-phosphatidyltransferase: GOX0283.
Step 3: Phosphatidylserine <=> Phosphatidylethanolamine. Phosphatidylserine <=> Phosphatidylethanolamine + CO2 (R02055, EC 4.1.1.65). Catalysed by phosphatidylserine decarboxylase: GOX0282.

[Arginine biosynthesis, ornithine => arginine (module M00844, complete in this genome)]
Step 1: Carbamoyl phosphate + L-Ornithine <=> L-Citrulline. Carbamoyl phosphate + L-Ornithine <=> Orthophosphate + L-Citrulline (R01398, EC 2.1.3.3). Catalysed by ornithine carbamoyltransferase: GOX1236.
Step 2: L-Citrulline + L-Aspartate <=> N-(L-Arginino)succinate. ATP + L-Citrulline + L-Aspartate <=> AMP + Diphosphate + N-(L-Arginino)succinate (R01954, EC 6.3.4.5). Catalysed by argininosuccinate synthase: GOX0255.
Step 3: N-(L-Arginino)succinate <=> L-Arginine + Fumarate. N-(L-Arginino)succinate <=> Fumarate + L-Arginine (R01086, EC 4.3.2.1). Catalysed by argininosuccinate lyase: GOX1955.

[GDP-Man biosynthesis, Fru-6P => GDP-Man (module M01000, complete in this genome)]
Step 1: D-Fructose 6-phosphate <=> D-Mannose 6-phosphate. D-Mannose 6-phosphate <=> D-Fructose 6-phosphate (R00772, EC 5.3.1.8). Catalysed by mannose-1-phosphate guanylyltransferase / mannose-6-phosphate isomerase: GOX0455.
Step 2: D-Mannose 6-phosphate <=> D-Mannose 1-phosphate (R01818, EC 5.4.2.8). Catalysed by phosphomannomutase: GOX0044.
Step 3: D-Mannose 1-phosphate <=> GDP-mannose. GTP + D-Mannose 1-phosphate <=> Diphosphate + GDP-mannose (R00885, EC 2.7.7.13). Catalysed by mannose-1-phosphate guanylyltransferase / mannose-6-phosphate isomerase: GOX0455.

[GDP-D-Rha biosynthesis, GDP-Man => GDP-D-Rha (module M01018, complete in this genome)]
Step 1: GDP-mannose <=> GDP-4-dehydro-6-deoxy-D-mannose. GDP-mannose <=> GDP-4-dehydro-6-deoxy-D-mannose + H2O (R00888, EC 4.2.1.47). Catalysed by GDPmannose 4,6-dehydratase: GOX1612.
Step 2: GDP-4-dehydro-6-deoxy-D-mannose <=> GDP-6-deoxy-D-mannose. GDP-6-deoxy-D-mannose + NAD+ <=> GDP-4-dehydro-6-deoxy-D-mannose + NADH + H+ (R03397, EC 1.1.1.281). Catalysed by GDP-4-dehydro-6-deoxy-D-mannose reductase: GOX1292, GOX1611. Alternatively: GDP-6-deoxy-D-mannose + NADP+ <=> GDP-4-dehydro-6-deoxy-D-mannose + NADPH + H+ (R03399, EC 1.1.1.281). Catalysed by GDP-4-dehydro-6-deoxy-D-mannose reductase: GOX1292, GOX1611.

[Cysteine biosynthesis, serine => cysteine (module M00021, complete in this genome)]
Step 1: L-Serine <=> O-Acetyl-L-serine. L-Serine + Acetyl-CoA <=> O-Acetyl-L-serine + CoA (R00586, EC 2.3.1.30). Catalysed by serine O-acetyltransferase: GOX0747.
Step 2: O-Acetyl-L-serine + Hydrogen sulfide <=> L-Cysteine. O-Acetyl-L-serine + Hydrogen sulfide <=> L-Cysteine + Acetate (R00897, EC 2.5.1.47). Catalysed by cysteine synthase: GOX0660, GOX1601.

[Glutathione biosynthesis, glutamate => glutathione (module M00118, complete in this genome)]
Step 1: L-Glutamate <=> gamma-L-Glutamyl-L-cysteine. ATP + L-Glutamate + L-Cysteine <=> ADP + Orthophosphate + gamma-L-Glutamyl-L-cysteine (R00894, EC 6.3.2.2). Catalysed by glutamate---cysteine ligase: GOX1977.
Step 2: gamma-L-Glutamyl-L-cysteine <=> Glutathione. ATP + gamma-L-Glutamyl-L-cysteine + Glycine <=> ADP + Orthophosphate + Glutathione (R00497, EC 6.3.2.3). Catalysed by glutathione synthase: GOX1861.

[Proline degradation, proline => glutamate (module M00970, complete in this genome)]
Step 1: L-Proline <=> (S)-1-Pyrroline-5-carboxylate. L-Proline + Quinone <=> (S)-1-Pyrroline-5-carboxylate + Hydroquinone (R01253, EC 1.5.5.2). Catalysed by RHH-type transcriptional regulator, proline utilization regulon repressor / proline dehydrogenase / delta 1-pyrroline-5-carboxylate dehydrogenase: GOX2117.
Step 2: (S)-1-Pyrroline-5-carboxylate <=> L-Glutamate 5-semialdehyde. L-Glutamate 5-semialdehyde <=> (S)-1-Pyrroline-5-carboxylate + H2O (R03314). Non-enzymatic.
Step 3: L-Glutamate 5-semialdehyde <=> L-Glutamate. L-Glutamate 5-semialdehyde + NADP+ + H2O <=> L-Glutamate + NADPH + H+ (R13148, EC 1.2.1.88). Catalysed by RHH-type transcriptional regulator, proline utilization regulon repressor / proline dehydrogenase / delta 1-pyrroline-5-carboxylate dehydrogenase: GOX2117.

[UDP-GlcA/GalA biosynthesis, UDP-Glc => UDP-GlcA => UDP-GalA (module M00999, complete in this genome)]
Step 1: UDP-glucose <=> UDP-glucuronate. UDP-glucose + H2O + 2 NAD+ <=> UDP-glucuronate + 2 NADH + 2 H+ (R00286, EC 1.1.1.22). Catalysed by UDPglucose 6-dehydrogenase: GOX0924.
Step 2: UDP-glucuronate <=> UDP-D-galacturonate (R01385, EC 5.1.3.6). Catalysed by UDP-glucuronate 4-epimerase: GOX1155.

[UDP-Galf biosynthesis, UDP-Glc => UDP-Galf (module M01004, complete in this genome)]
Step 1: UDP-glucose <=> UDP-alpha-D-galactose (R00291, EC 5.1.3.2). Catalysed by UDP-glucose 4-epimerase: GOX1487.
